One subsystem of metaCycRxns (SysBioChalmers/RAVEN), a genome-scale metabolic model of an organism or community that the file does not name: 5 reactions.

reaction | equation | compartment | EC | gene rule | PMID
NSY | Violaxanthin => trans-neoxanthin | several | 5.3.99.9 | - | -
neoxanthin isomerase | trans-neoxanthin => 9'-cis-Neoxanthin | several | - | - | -
9'-cis-Neoxanthin:9-cis-epoxycarotenoid dioxygenase | 9'-cis-Neoxanthin + O2 => Xanthoxin + C25-Allenic-apo-aldehyde | several | 1.13.11.51 | - | -
xanthoxin:NAD+ oxidoreductase | Xanthoxin + NAD => Abscisic aldehyde + NADH + H+ | several | 1.1.1.288 | - | -
abscisic-aldehyde:oxygen oxidoreductase | Abscisic aldehyde + O2 + H2O => (-)-ABA + H2O2 + H+ | several | 1.2.3.14 | - | -

Subsystem: abscisic acid biosynthesis